filtered-Reactions.tbl (DriesClose/Validation-PaRMMoSaHN): L-leucine degradation IV (Stickland reaction)
Organism: an organism or community that the file does not name
7 reactions and 3 genes.

1. L-Leucine:2-oxoglutarate aminotransferase, EC 2.6.1.42
   2-Oxoglutarate + L-Leucine ⇌ L-Glutamate + 4MOP  (cytosol)
   Genes: BCPNCO_07695

2. L-Valine:2-oxoglutarate aminotransferase, EC 2.6.1.42
   2-Oxoglutarate + L-Valine ⇌ L-Glutamate + 3-Methyl-2-oxobutanoate  (cytosol)
   Genes: BCPNCO_07695

3. L-Isoleucine:2-oxoglutarate aminotransferase, EC 2.6.1.42
   2-Oxoglutarate + L-Isoleucine ⇌ L-Glutamate + 3MOP  (cytosol)
   Genes: BCPNCO_07695

4. D-2-hydroxyacid dehydrogenase (NAD(+)), EC 1.1.1.345
   H+ + NADH + 4MOP → NAD + D-2-Hydroxyisocaproate  (cytosol)
   Genes: BCPNCO_08010

5. Butanoyl-CoA:(acceptor) 2,3-oxidoreductase, EC 1.3.1.44
   H+ + NADH + Crotonyl-CoA → NAD + Butyryl-CoA  (cytosol)
   Genes: BCPNCO_02550

6. trans-2-hexenoyl-CoA  reductase (NAD+), EC 1.3.1.44
   H+ + NADH + (2E)-Hexenoyl-CoA → NAD + Hexanoyl-CoA  (cytosol)
   Genes: BCPNCO_02550

7. trans-2-enoyl-CoA reductase (NAD+), EC 1.3.1.44
   H+ + NADH + 4-methylpent-2-enoyl-CoA → NAD + 4-methylpentanoyl-CoA  (cytosol)
   Genes: BCPNCO_02550

Genes: BCPNCO_07695, BCPNCO_02550, BCPNCO_08010